One subsystem of AGORA2 Lactobacillus iners UPII 60 B, a genome-scale metabolic model of Lactobacillus iners UPII 60 B, version 2.01: 11 reactions and 17 genes.
Reactions are grouped by the subsystem they have in other AGORA2 strains.

1. Carbamoyl-Phosphate Synthase (Glutamine-Hydrolysing), EC 6.3.5.5
   2 ATP + L-glutamine + H2O + Bicarbonate → 2 ADP + Carbamoyl phosphate + L-glutamate + 2 H+ + phosphate  (cytoplasm)
   Genes: 928328.3.1251_1.peg or 928328.3.1252_4.peg or 928328.3.83_1.peg or 928328.3.84_4.peg
   Rhea 18636; KEGG R00575; MetaNetX MNXR96485

2. aspartate carbamoyltransferase, EC 2.1.3.2
   L-aspartate + Carbamoyl phosphate → N-Carbamoyl-L-aspartate + H+ + phosphate  (cytoplasm)
   Genes: 928328.3.1254_5.peg
   Rhea 20016; KEGG R01397; MetaNetX MNXR96080

3. Dihydroorotase, EC 3.5.2.3
   (S)-dihydroorotate + H2O ⇌ N-Carbamoyl-L-aspartate + H+  (cytoplasm)
   Genes: 928328.3.1253_6.peg
   Rhea 24299; KEGG R01993; MetaNetX MNXR97428

4. CTP Synthase (Glutamine), EC 6.3.4.2
   ATP + L-glutamine + H2O + UTP → ADP + CTP + L-glutamate + 2 H+ + phosphate  (cytoplasm)
   Genes: 928328.3.1053_19.peg
   Rhea 26429; KEGG R00573; MetaNetX MNXR96945

5. Fumarate dependent DHORD, EC 1.3.98.1
   (S)-dihydroorotate + Fumarate → Orotate + Succinate  (cytoplasm)
   Genes: 928328.3.1257_9.peg

6. Orotidine-5-phosphate pyrophosphate phosphoribosyltransferase, EC 2.4.2.10
   Orotate + 5-Phospho-alpha-D-ribose 1-diphosphate → Orotidine 5-phosphate + Diphosphate  (cytoplasm)
   Genes: 928328.3.1260_13.peg
   MetaNetX MNXR69599

7. Orotidine-5-Phosphate Decarboxylase, EC 4.1.1.23
   H+ + Orotidine 5-phosphate → CO2 + UMP  (cytoplasm)
   Genes: 928328.3.1259_14.peg
   Rhea 11599; KEGG R00965; MetaNetX MNXR102190

8. Uridine Kinase (ATP:Uridine), EC 2.7.1.213, 2.7.1.48
   ATP + Uridine → ADP + H+ + UMP  (cytoplasm)
   Genes: udk [WP_006729167.1] or HMPREF0523_RS02585
   KEGG R00964; MetaNetX MNXR105162

9. uridine kinase (GTP:Uridine), EC 2.7.1.48
   GTP + Uridine → GDP + H+ + UMP  (cytoplasm)
   Genes: HMPREF0523_RS02585 or udk [WP_006729167.1]
   KEGG R00968; MetaNetX MNXR105163

10. uridine kinase (ITP:Uridine), EC 2.7.1.48
   ITP(3-) + Uridine → H+ + IDP(3-) + UMP  (cytoplasm)
   Genes: udk [WP_006729167.1] or HMPREF0523_RS02585
   KEGG R00970; MetaNetX MNXR105164

11. yUMP synthetase, EC 4.2.1.70
   alpha-D-Ribose 5-phosphate + uracil ⇌ H2O + Pseudouridine 5-phosphate  (cytoplasm)
   Genes: (HMPREF0523_RS00335 and HMPREF0523_RS03625) or ((HMPREF0523_RS01870 or WP_006733172.1) and unknown genes and HMPREF0523_RS00540 and unknown genes
   MetaNetX MNXR70083

Subsystem: Pyrimidine synthesis